Valine, leucine, and isoleucine metabolism in an organism or community that the file does not name
Subsystem of SRR9222132.asm1 (Gibbons-Lab/2021_microbiome_course_data), a genome-scale metabolic model of an organism or community that the file does not name. It holds 18 reactions and 16 genes.
The model file names no subsystems; reactions are grouped by the subsystem or pathway that their identifiers have in BiGG, VMH, KEGG or MetaCyc, so a group may be only a fragment of its pathway.

- H+ + 2 Pyruvate -> (S)-2-Acetolactate + CO2 in the cytosol. Acetolactate synthase (EC 2.2.1.6), encoded by k141_35_28 or k141_72_193 or k141_75_69 or k141_75_70 or (k141_35_28 and k141_75_69) or (k141_75_69 and k141_75_70).
- (R)-2,3-Dihydroxy-3-methylbutanoate + NADP+ <-> (S)-2-Acetolactate + H+ + NADPH in the cytosol. Ketol-acid reductoisomerase (2,3-dihydroxy-3-methylbutanoate) (EC 1.1.1.383, 1.1.1.86), encoded by k141_75_68.
- (R)-2,3-Dihydroxy-3-methylbutanoate -> 3-Methyl-2-oxobutanoate + H2O in the cytosol. Dihydroxy-acid dehydratase (2,3-dihydroxy-3-methylbutanoate) (EC 4.2.1.9), encoded by k141_75_71 or k141_78_25.
- 3-Methyl-2-oxobutanoate + Acetyl-CoA + H2O -> 3-Carboxy-3-hydroxy-4-methylpentanoate + CoA + H+ in the cytosol. 2-isopropylmalate synthase (EC 2.3.3.13), encoded by k141_74_8.
- 2-Isopropylmaleate + H2O <-> 3-Carboxy-3-hydroxy-4-methylpentanoate in the cytosol. 2-isopropylmalate hydratase (EC 4.2.1.33), encoded by k141_74_5 or k141_74_6 or (k141_74_5 and k141_74_6).
- 2-Oxoglutarate + L-Valine <-> 3-Methyl-2-oxobutanoate + L-Glutamate in the cytosol. Valine transaminase (EC 2.6.1.42, 2.6.1.6), encoded by k141_112_60.
- 2-Oxoglutarate + L-Isoleucine <-> (S)-3-Methyl-2-oxopentanoate + L-Glutamate in the cytosol. Isoleucine transaminase (EC 2.6.1.42), encoded by k141_112_60.
- 2-Oxoglutarate + L-Leucine <-> 4-Methyl-2-oxopentanoate + L-Glutamate in the cytosol. Leucine transaminase (EC 2.6.1.42, 2.6.1.6, 2.6.1.67), encoded by k141_112_60.
- 2 methylbutyraldehyde + NADH <-> H+ + Isobutanol + NAD+ in the cytosol. IBHH, encoded by k141_75_78.
- 3-Carboxy-2-hydroxy-4-methylpentanoate + NAD+ -> 3-Carboxy-4-methyl-2-oxopentanoate + H+ + NADH in the cytosol. 3-isopropylmalate dehydrogenase (EC 1.1.1.85), encoded by k141_74_7 or k141_74_89.
- 3-Carboxy-4-methyl-2-oxopentanoate + H+ -> 4-Methyl-2-oxopentanoate + CO2 in the cytosol. 2-Oxo-4-methyl-3-carboxypentanoate decarboxylation (EC 1.1.1.85), encoded by k141_112_60 or k141_74_7 or k141_74_89 (can also be spontaneous).
- 3-Carboxy-2-hydroxy-4-methylpentanoate <-> 2-Isopropylmaleate + H2O in the cytosol. 3-isopropylmalate dehydratase (EC 4.2.1.33), encoded by k141_74_5 or k141_74_6 or (k141_74_5 and k141_74_6).
- 2-Methyl-3-oxopropanoate + CoA + NAD+ -> CO2 + NADH + Propanoyl-CoA in the cytosol. Methylmalonate semialdehyde dehydrogenase (EC 1.2.1.27), encoded by k141_74_86.
- L-Threonine -> 2-Oxobutanoate + Ammonium in the cytosol. L-threonine deaminase (EC 4.3.1.19), encoded by k141_70_130 or k141_72_193 or k141_75_69 or k141_75_70.
- 2-Oxobutanoate + H+ + Pyruvate -> (S)-2-Aceto-2-hydroxybutanoate + CO2 in the cytosol. 2-aceto-2-hydroxybutanoate synthase (EC 2.2.1.6), encoded by k141_35_28 or k141_75_69 or k141_75_70 or (k141_35_28 and k141_75_69) or (k141_75_69 and k141_75_70).
- (S)-2-Aceto-2-hydroxybutanoate + H+ + NADPH <-> (R)-2,3-Dihydroxy-3-methylpentanoate + NADP+ in the cytosol. Ketol-acid reductoisomerase (2-Acetolactate) (EC 1.1.1.86), encoded by k141_75_68.
- (R)-2,3-Dihydroxy-3-methylpentanoate -> (S)-3-Methyl-2-oxopentanoate + H2O in the cytosol. Dihydroxy-acid dehydratase (2,3-dihydroxy-3-methylpentanoate) (EC 4.2.1.9), encoded by k141_75_71 or k141_78_25.
- 2-Oxobutanoate + Hydroxy ethyl Thiamin diphosphate -> (S)-2-Aceto-2-hydroxybutanoate + Thiamine diphosphate in the cytosol. Isoleucine biosynthesi step i, encoded by k141_75_70 or (k141_75_69 and k141_75_70).

Genes: k141_35_28, k141_75_69, k141_75_70, k141_72_193, k141_75_71, k141_78_25, k141_75_78, k141_112_60, k141_74_7, k141_74_89, k141_74_5, k141_74_6, k141_74_8, k141_75_68, k141_74_86, k141_70_130